One subsystem of C_symbiosum (DriesClose/Validation-PaRMMoSaHN), a genome-scale metabolic model of an organism or community that the file does not name: 18 reactions and 1 gene.

1. Tryptamine:oxygen oxidoreductase(deaminating)(flavin-containing), EC 1.4.3.4, 1.4.3.9
   H2O + O2 + Tryptamine => H2O2 + NH3 + Indoleacetaldehyde  (cytosol)
   Genes: NOEMGP_16525

2. Tyramine:oxygen oxidoreductase(deaminating)(flavin-containing), EC 1.4.3.4, 1.4.3.9
   H2O + O2 + Tyramine => H2O2 + NH3 + 4-Hydroxyphenylacetaldehyde  (cytosol)
   Genes: NOEMGP_16525

3. Aminoacetone:oxygen oxidoreductase(deaminating)(flavin-containing), EC 1.4.3.4, 1.4.3.9
   H2O + O2 + Aminoacetone => H2O2 + NH3 + 2-Oxopropanal  (cytosol)
   Genes: NOEMGP_16525

4. 4-[(1R)-2-Amino-1-hydroxyethyl]-1,2-benzenediol:oxygen oxidoreductase(deaminating)(flavin-containing), EC 1.4.3.4, 1.4.3.9
   H2O + O2 + Arterenol => H2O2 + NH3 + 3,4-Dihydroxymandelaldehyde  (cytosol)
   Genes: NOEMGP_16525

5. Phenethylamine:oxygen oxidoreductase (deaminating), EC 1.4.3.4, 1.4.3.9
   H2O + O2 + Phenethylamine => H2O2 + NH3 + alpha-Tolualdehyde  (cytosol)
   Genes: NOEMGP_16525

6. 5-Hydroxytryptamine:oxygen oxidoreductase(deaminating)(flavin-containing), EC 1.4.3.4, 1.4.3.9
   H2O + O2 + Serotonin => H2O2 + NH3 + 5-Hydroxyindoleacetaldehyde  (cytosol)
   Genes: NOEMGP_16525

7. 4-[(1R)-1-Hydroxy-2-(methylamino)ethyl]-1,2-benzenediol:oxygen oxidoreductase(deaminating)(flavin-containing), EC 1.4.3.4, 1.4.3.9
   H2O + O2 + L-Adrenaline => H2O2 + Methanamine + 3,4-Dihydroxymandelaldehyde  (cytosol)
   Genes: NOEMGP_16525

8. N-Acetylputrescine:oxygen oxidoreductase(deaminating)(flavin-containing), EC 1.4.3.4, 1.4.3.9
   H2O + O2 + N-Acetylputrescine => H2O2 + NH3 + N4-Acetylaminobutanal  (cytosol)
   Genes: NOEMGP_16525

9. 4-(2-Aminoethyl)-1,2-benzenediol:oxygen oxidoreductase(deaminating)(flavin-containing), EC 1.4.3.4, 1.4.3.9
   H2O + O2 + Dopamine => H2O2 + NH3 + Protocatechuatealdehyde  (cytosol)
   Genes: NOEMGP_16525

10. N-Methylhistamine:oxygen oxidoreductase (deaminating) (copper-containing), EC 1.4.3.4, 1.4.3.9
   H2O + O2 + 3-Methylhistamine => H2O2 + NH3 + Methylimidazoleacetaldehyde  (cytosol)
   Genes: NOEMGP_16525

11. 3-Methoxytyramine:oxygen oxidoreductase (deaminating) (copper-containing), EC 1.4.3.4, 1.4.3.9
   H2O + O2 + 3-Methoxytyramine => H2O2 + NH3 + 3-Methoxy-4-hydroxyphenylacetaldehyde  (cytosol)
   Genes: NOEMGP_16525

12. L-Normetanephrine:oxygen oxidoreductase (deaminating) (copper-containing), EC 1.4.3.4, 1.4.3.9
   H2O + O2 + L-Normetanephrine => H2O2 + NH3 + 3-Methoxy-4-hydroxyphenylglycolaldehyde  (cytosol)
   Genes: NOEMGP_16525

13. L-Metanephrine:oxygen oxidoreductase (deaminating) (flavin-containing), EC 1.4.3.4, 1.4.3.9
   H2O + O2 + L-Metanephrine => H2O2 + Methanamine + 3-Methoxy-4-hydroxyphenylglycolaldehyde  (cytosol)
   Genes: NOEMGP_16525

14. 3-Hydroxykynurenamine:oxygen oxidoreductase(deaminating)(flavin-containing), EC 1.4.3.4, 1.4.3.9
   O2 + 3-Hydroxykynurenamine => H2O2 + NH3 + Quinoline-4,8-diol  (cytosol)
   Genes: NOEMGP_16525

15. 5-Hydroxykynurenamine:oxygen oxidoreductase(deaminating)(flavin-containing), EC 1.4.3.4, 1.4.3.9
   O2 + 5-Hydroxykynurenamine => H2O2 + NH3 + Quinoline-4,6-diol  (cytosol)
   Genes: NOEMGP_16525

16. didemethylcitalopram:oxygen oxidoreductase(deaminating)(flavin-containing), EC 1.4.3.4, 1.4.3.9
   H2O + O2 + Didemethylcitalopram => H2O2 + NH3 + Citalopram aldehyde  (cytosol)
   Genes: NOEMGP_16525

17. Citalopram:oxygen oxidoreductase(deaminating)(flavin-containing), EC 1.4.3.4, 1.4.3.9
   H2O + O2 + Citalopram => H2O2 + Citalopram aldehyde + (CH3)2NH  (cytosol)
   Genes: NOEMGP_16525

18. Demethylcitalopram:oxygen oxidoreductase(deaminating)(flavin-containing), EC 1.4.3.4, 1.4.3.9
   H2O + O2 + Demethylcitalopram => H2O2 + Methanamine + Citalopram aldehyde  (cytosol)
   Genes: NOEMGP_16525

Subsystem: phenylethylamine degradation I